Glutathione metabolism in an organism or community that the file does not name
Subsystem of Thioalkalivibrio_SEED_model (Leosair/MetNet), a genome-scale metabolic model of an organism or community that the file does not name. It holds 7 reactions and 10 genes.
The model file names no subsystems; reactions are grouped by the subsystem or pathway that their identifiers have in BiGG, VMH, KEGG or MetaCyc, so a group may be only a fragment of its pathway.

reaction | equation | compartment | EC | gene rule | PMID
rxn00186_c0: 5 oxo L proline amidohydrolase ATP hydrolysing | 2 H2O + ATP + 5-Oxoproline => ADP + Phosphate + L-Glutamate + H+ | cytosol_0 | 3.5.2.9 | fig.6666666.1085954.peg.2541 | -
rxn00646_c0: L-Glutamate:L-cysteine gamma-ligase (ADP-forming) | ATP + L-Glutamate + L-Cysteine => ADP + Phosphate + H+ + gamma-Glutamylcysteine | cytosol_0 | 6.3.2.2 | fig.6666666.1085954.peg.2323 | -
rxn00351_c0: gamma-L-Glutamyl-L-cysteine:glycine ligase (ADP-forming) | ATP + Glycine + gamma-Glutamylcysteine => ADP + Phosphate + GSH + H+ | cytosol_0 | 6.3.2.3 | fig.6666666.1085954.peg.2135 | -
rxn00350_c0: glutathione gamma glutamylaminopeptidase | H2O + GSH <=> L-Glutamate + Cys-Gly | cytosol_0 | 2.3.2.2, 3.4.19.13 | fig.6666666.1085954.peg.97 or fig.6666666.1085954.peg.2454 | -
rxn00650_c0: L cysteinylglycine dipeptidase | H2O + Cys-Gly <=> Glycine + L-Cysteine | cytosol_0 | 3.4.11.1, 3.4.11.2, 3.4.11.23 | fig.6666666.1085954.peg.2239 or fig.6666666.1085954.peg.850 | -
rxn00086_c0: glutathione:NADP+ oxidoreductase | NADP + 2 GSH <=> NADPH + H+ + Oxidized glutathione | cytosol_0 | 1.6.4.2, 1.8.1.7 | fig.6666666.1085954.peg.1721 | -
rxn06060_c0: Thiosulfate:thiol sulfurtransferase | 2 GSH + H2S2O3 <=> H+ + Sulfite + Oxidized glutathione + H2S | cytosol_0 | 2.8.1.3 | fig.6666666.1085954.peg.1073 or fig.6666666.1085954.peg.3780 | -

Genes: fig.6666666.1085954.peg.2135, fig.6666666.1085954.peg.2323, fig.6666666.1085954.peg.2239, fig.6666666.1085954.peg.850, fig.6666666.1085954.peg.97, fig.6666666.1085954.peg.2454, fig.6666666.1085954.peg.1721, fig.6666666.1085954.peg.2541, fig.6666666.1085954.peg.1073, fig.6666666.1085954.peg.3780